AGORA2 Acinetobacter baumannii ABIsac ColiR: Urea cycle
Organism: Acinetobacter baumannii ABIsac ColiR
7 reactions and 8 genes.

reaction | equation | compartment | EC | gene rule | PMID
ACGS: N-acetylglutamate synthase | Acetyl-CoA + L-glutamate => N-acetyl-L-glutamate(2-) + Coenzyme A + proton | cytosol | 2.3.1.1 | 1200351.3.1436_1.peg or 1200351.3.64_1.peg or 1200351.3.685_19_1.peg or 1200351.3.685_19_1.peg | -
ACODAr: Acetylornithine deacetylase, reversible | N(2)-acetyl-L-ornithine + Water <=> Acetate + Ornithine | cytosol | 3.5.1.14, 3.5.1.16 | 1200351.3.2098_8.peg or 1200351.3.3272_10.peg or 1200351.3.3415_14.peg | -
OCBT: ornithine carbamoyltransferase | Carbamoyl phosphate + Ornithine <=> L-citrulline + proton + hydrogenphosphate | cytosol | 2.1.3.3 | 1200351.3.2151_21.peg | -
ORNDC: Ornithine Decarboxylase | proton + Ornithine => Carbon dioxide + Putrescine | cytosol | 4.1.1.17 | - | -
SPMS: Spermidine Synthase | S-Adenosylmethioninamine + Putrescine => 5-Methylthioadenosine + proton + Spermidine | cytosol | 2.5.1.16 | - | -
AGPR: N-acetyl-g-glutamyl-phosphate reductase | 2-acetamido-5-oxopentanoate + Nicotinamide adenine dinucleotide phosphate + hydrogenphosphate <=> N-acetyl-L-gamma-glutamyl phosphate(3-) + proton + Nicotinamide adenine dinucleotide phosphate - reduced | cytosol | 1.2.1.38 | 1200351.3.869.peg | -
G5SADs: L-Glutamate 5-Semialdehyde Dehydratase (Spontaneous) | L-Glutamate 5-semialdehyde => 1-Pyrroline-5-carboxylate + Water + proton | cytosol | - | - | -